Murein Recycling in an organism or community that the file does not name
Subsystem of SRR9206247.asm1 (Gibbons-Lab/2021_microbiome_course_data), a genome-scale metabolic model of an organism or community that the file does not name. It holds 35 reactions and 17 genes.
The model file names no subsystems; reactions are grouped by the subsystem or pathway that their identifiers have in BiGG, VMH, KEGG or MetaCyc, so a group may be only a fragment of its pathway.

1. D-alanine-D-alanine dipeptidase, EC 3.4.13.22
   D-Alanyl-D-alanine + H2O -> 2 D-Alanine  (cytosol)
   Genes: k141_117_78
   Rhea 20661, 20662; KEGG R07651; MetaNetX MNXR95675

2. L-alanyl-gamma-glutamate epimerase, EC 5.1.1.20
   L-alanine-D-glutamate <-> L-alanine-L-glutamate  (cytosol)
   Rhea 28394, 28395; KEGG R10938; MetaNetX MNXR95690

3. L-alanyl-gamma-L-glutamate peptidase, EC 3.4.13.18
   L-alanine-L-glutamate + H2O -> L-Alanine + L-Glutamate  (cytosol)
   Genes: k141_111_244 or k141_33_41
   Rhea 29335, 29336; MetaNetX MNXR101011

4. Murein D,D-endopeptidase (murein3px4p) (periplasm)
   H2O + Two disacharide linked murein units, tripeptide crosslinked tetrapeptide (A2pm->D-ala) (middle of chain) -> Two linked disacharide tetrapeptide and tripeptide murein units (uncrosslinked, middle of chain)  (periplasm)
   Genes: k141_160_17 or k141_33_8 or k141_48_26
   MetaNetX MNXR101435

5. Murein lytic transglycosylase (murein4p3p) (periplasm)
   Two linked disacharide tetrapeptide and tripeptide murein units (uncrosslinked, middle of chain) -> N-Acetyl-D-glucosamine(anhydrous)N-Acetylmuramyl-tripeptide + N-Acetyl-D-glucosamine(anhydrous)N-Acetylmuramyl-tetrapeptide  (periplasm)
   Genes: k141_105_39 or k141_127_60 or k141_33_11
   MetaNetX MNXR143246

6. N-Acetyl-D-glucosamine(anhydrous)N-Acetylmuramyl-tripeptide amidase (periplasm)
   N-Acetyl-D-glucosamine(anhydrous)N-Acetylmuramyl-tripeptide + H2O -> L-alanine-D-glutamate-meso-2,6-diaminoheptanedioate + N-Acetyl-D-glucosamine(anhydrous)N-Acetylmuramic acid  (periplasm)
   Genes: k141_130_205
   MetaNetX MNXR95543

7. GlcNAc-anhMurNAc transport in via proton symport (periplasm)
   N-Acetyl-D-glucosamine(anhydrous)N-Acetylmuramic acid [periplasm] + H+ [periplasm] -> N-Acetyl-D-glucosamine(anhydrous)N-Acetylmuramic acid [cytosol] + H+ [cytosol]
   Genes: k141_117_5
   MetaNetX MNXR95555

8. N-Acetyl-D-glucosamine(anhydrous)N-Acetylmuramyl beta -1,4-N-acetylglucosaminidase
   N-Acetyl-D-glucosamine(anhydrous)N-Acetylmuramic acid + H2O -> N-Acetyl-D-glucosamine + 1,6-anhydrous-N-Acetylmuramate  (cytosol)
   Genes: k141_154_164
   MetaNetX MNXR95550

9. N-acetylglucosamine kinase, EC 2.7.1.59
   N-Acetyl-D-glucosamine + ATP -> N-Acetyl-D-glucosamine 6-phosphate + ADP + H+  (cytosol)
   Genes: k141_37_19
   Rhea 17417, 17418; KEGG R01201; MetaNetX MNXR95249

10. 1,6-anhydrous-N-Acetylmuramate kinase
   1,6-anhydrous-N-Acetylmuramate + ATP + H2O -> N-acetylmuramate 6-phosphate + ADP + H+  (cytosol)
   MetaNetX MNXR95840

11. GlcNAc-anhMurNAc tripeptide transport in via proton symport (periplasm)
   N-Acetyl-D-glucosamine(anhydrous)N-Acetylmuramyl-tripeptide [periplasm] + H+ [periplasm] -> N-Acetyl-D-glucosamine(anhydrous)N-Acetylmuramyl-tripeptide [cytosol] + H+ [cytosol]
   Genes: k141_117_5
   MetaNetX MNXR95545

12. N-Acetyl-D-glucosamine(anhydrous)N-Acetylmuramyl-tripeptide amidase
   N-Acetyl-D-glucosamine(anhydrous)N-Acetylmuramyl-tripeptide + H2O -> L-alanine-D-glutamate-meso-2,6-diaminoheptanedioate + N-Acetyl-D-glucosamine(anhydrous)N-Acetylmuramic acid  (cytosol)
   Genes: k141_130_205
   MetaNetX MNXR95543

13. UDP-N-acetylmuramate:L-alanyl-gamma-D-glutamyl-meso-diaminopimelate ligase
   L-alanine-D-glutamate-meso-2,6-diaminoheptanedioate + ATP + UDP-N-acetylmuramate -> ADP + H+ + Phosphate + UDP-N-acetylmuramoyl-L-alanyl-D-gamma-glutamyl-meso-2,6-diaminopimelate  (cytosol)
   Genes: k141_154_56
   MetaNetX MNXR143440

14. N-Acetyl-D-glucosamine(anhydrous)N-Acetylmuramyl-tripeptide beta -1,4-N-acetylglucosaminidase
   N-Acetyl-D-glucosamine(anhydrous)N-Acetylmuramyl-tripeptide + H2O -> N-Acetyl-D-glucosamine + 1,6-anhydrous-N-Acetylmuramyl-tripeptide  (cytosol)
   Genes: k141_154_164
   MetaNetX MNXR95544

15. Anhydrous-N-Acetylmuramyl-tripeptide amidase
   1,6-anhydrous-N-Acetylmuramyl-tripeptide + H2O -> L-alanine-D-glutamate-meso-2,6-diaminoheptanedioate + 1,6-anhydrous-N-Acetylmuramate  (cytosol)
   Genes: k141_130_205
   MetaNetX MNXR95792

16. N-Acetyl-D-glucosamine(anhydrous)N-Acetylmuramyl-tetrapeptide amidase (periplasm)
   N-Acetyl-D-glucosamine(anhydrous)N-Acetylmuramyl-tetrapeptide + H2O -> L-alanine-D-glutamate-meso-2,6-diaminoheptanedioate-D-alanine + N-Acetyl-D-glucosamine(anhydrous)N-Acetylmuramic acid  (periplasm)
   Genes: k141_130_205
   MetaNetX MNXR95546

17. Tetrapeptide L,D-carboxypeptidase (periplasm)
   L-alanine-D-glutamate-meso-2,6-diaminoheptanedioate-D-alanine + H2O -> L-alanine-D-glutamate-meso-2,6-diaminoheptanedioate + D-Alanine  (periplasm)
   Genes: k141_160_17
   MetaNetX MNXR95049

18. N-Acetyl-D-glucosamine(anhydrous)N-Acetylmuramyl-tetrapeptide L,D-carboxypeptidase (periplasmic)
   N-Acetyl-D-glucosamine(anhydrous)N-Acetylmuramyl-tetrapeptide + H2O -> D-Alanine + N-Acetyl-D-glucosamine(anhydrous)N-Acetylmuramyl-tripeptide  (periplasm)
   Genes: k141_160_17
   MetaNetX MNXR95547

19. GlcNAc-anhMurNAc tetrapeptide transport in via proton symport (periplasm)
   N-Acetyl-D-glucosamine(anhydrous)N-Acetylmuramyl-tetrapeptide [periplasm] + H+ [periplasm] -> N-Acetyl-D-glucosamine(anhydrous)N-Acetylmuramyl-tetrapeptide [cytosol] + H+ [cytosol]
   Genes: k141_117_5
   MetaNetX MNXR95549

20. N-Acetyl-D-glucosamine(anhydrous)N-Acetylmuramyl-tetrapeptide amidase
   N-Acetyl-D-glucosamine(anhydrous)N-Acetylmuramyl-tetrapeptide + H2O -> L-alanine-D-glutamate-meso-2,6-diaminoheptanedioate-D-alanine + N-Acetyl-D-glucosamine(anhydrous)N-Acetylmuramic acid  (cytosol)
   Genes: k141_130_205
   MetaNetX MNXR95546

21. Tetrapeptide L,D-carboxypeptidase
   L-alanine-D-glutamate-meso-2,6-diaminoheptanedioate-D-alanine + H2O -> L-alanine-D-glutamate-meso-2,6-diaminoheptanedioate + D-Alanine  (cytosol)
   Genes: k141_32_55
   MetaNetX MNXR95049

22. UDP-N-acetylmuramate:L-alanyl-gamma-D-glutamyl-meso-diaminopimelate-D-alanine ligase
   L-alanine-D-glutamate-meso-2,6-diaminoheptanedioate-D-alanine + ATP + UDP-N-acetylmuramate -> ADP + H+ + Phosphate + UDP-N-acetylmuramoyl-L-alanyl-D-gamma-glutamyl-meso-2,6-diaminopimelate-D-alanine  (cytosol)
   Genes: k141_154_56
   MetaNetX MNXR143441

23. UDP-N-acetylmuramoyl-L-alanyl-D-gamma-glutamyl-meso-2,6-diaminopimelate-D-alanine L,D-carboxypeptidase
   H2O + UDP-N-acetylmuramoyl-L-alanyl-D-gamma-glutamyl-meso-2,6-diaminopimelate-D-alanine -> D-Alanine + UDP-N-acetylmuramoyl-L-alanyl-D-gamma-glutamyl-meso-2,6-diaminopimelate  (cytosol)
   Genes: k141_32_55
   MetaNetX MNXR105116

24. N-Acetyl-D-glucosamine(anhydrous)N-Acetylmuramyl-tetrapeptide L,D-carboxypeptidase
   N-Acetyl-D-glucosamine(anhydrous)N-Acetylmuramyl-tetrapeptide + H2O -> D-Alanine + N-Acetyl-D-glucosamine(anhydrous)N-Acetylmuramyl-tripeptide  (cytosol)
   Genes: k141_32_55
   MetaNetX MNXR95547

25. N-Acetyl-D-glucosamine(anhydrous)N-Acetylmuramyl-tetrapeptide beta -1,4-N-acetylglucosaminidase
   N-Acetyl-D-glucosamine(anhydrous)N-Acetylmuramyl-tetrapeptide + H2O -> N-Acetyl-D-glucosamine + 1,6-anhydrous-N-Acetylmuramyl-tetrapeptide  (cytosol)
   Genes: k141_154_164
   MetaNetX MNXR95548

26. Anhydrous-N-Acetylmuramyl-tetrapeptide amidase
   1,6-anhydrous-N-Acetylmuramyl-tetrapeptide + H2O -> L-alanine-D-glutamate-meso-2,6-diaminoheptanedioate-D-alanine + 1,6-anhydrous-N-Acetylmuramate  (cytosol)
   Genes: k141_130_205
   MetaNetX MNXR95793

27. Anhydrous-N-Acetylmuramyl-tetrapeptide L,D-carboxypeptidase
   1,6-anhydrous-N-Acetylmuramyl-tetrapeptide + H2O -> D-Alanine + 1,6-anhydrous-N-Acetylmuramyl-tripeptide  (cytosol)
   Genes: k141_32_55
   MetaNetX MNXR95794

28. Murein D,D-endopeptidase (murein5px4p) (periplasm)
   H2O + Two disacharide linked murein units, pentapeptide crosslinked tetrapeptide (A2pm->D-ala) (middle of chain) -> Two linked disacharide pentapeptide and tetrapeptide murein units (uncrosslinked, middle of chain)  (periplasm)
   Genes: k141_160_17 or k141_33_8 or k141_48_26
   MetaNetX MNXR101436

29. Murein D,D-endopeptidase (murein4px4px4p) (periplasm)
   H2O + Three disacharide linked murein units (tetrapeptide crosslinked tetrapeptide (A2pm->D-ala) & tetrapeptide corsslinked tetrapeptide (A2pm->D-ala)) (middle of chain) -> Three disacharide linked murein units (tetrapeptide crosslinked tetrapeptide (A2pm->D-ala), one uncrosslinked tetrapaptide) (middle of chain)  (periplasm)
   Genes: k141_160_17 or k141_33_8 or k141_48_26
   MetaNetX MNXR143211

30. Murein lytic transglycosylase (murein4px4p4p) (periplasm)
   Three disacharide linked murein units (tetrapeptide crosslinked tetrapeptide (A2pm->D-ala), one uncrosslinked tetrapaptide) (middle of chain) -> N-Acetyl-D-glucosamine(anhydrous)N-Acetylmuramyl-tetrapeptide + Two disacharide linked murein units, tetrapeptide corsslinked tetrapeptide (A2pm->D-ala) (middle of chain)  (periplasm)
   Genes: k141_105_39 or k141_127_60 or k141_33_11
   MetaNetX MNXR143248

31. Murein D,D-endopeptidase (murein4px4p) (periplasm)
   H2O + Two disacharide linked murein units, tetrapeptide corsslinked tetrapeptide (A2pm->D-ala) (middle of chain) -> Two linked disacharide tetrapeptide murein units (uncrosslinked, middle of chain)  (periplasm)
   Genes: k141_160_17 or k141_33_8 or k141_48_26
   MetaNetX MNXR143210

32. Murein lytic transglycosylase (murein4p4p) (periplasm)
   Two linked disacharide tetrapeptide murein units (uncrosslinked, middle of chain) -> 2 N-Acetyl-D-glucosamine(anhydrous)N-Acetylmuramyl-tetrapeptide  (periplasm)
   Genes: k141_105_39 or k141_127_60 or k141_33_11
   MetaNetX MNXR143245

33. Murein L,D-endopeptidase (murein3px3p) (periplasm)
   H2O + Two disacharide linked murein units, tripeptide crosslinked tripeptide (A2pm->A2pm) (middle of chain) -> Two linked disacharide tripeptide murein units (uncrosslinked, middle of chain)  (periplasm)
   Genes: k141_115_37 or k141_165_13 or k141_33_8
   MetaNetX MNXR143242

34. Murein lytic transglycosylase (murein3p3p) (periplasm)
   Two linked disacharide tripeptide murein units (uncrosslinked, middle of chain) -> 2 N-Acetyl-D-glucosamine(anhydrous)N-Acetylmuramyl-tripeptide  (periplasm)
   Genes: k141_105_39 or k141_127_60 or k141_33_11
   MetaNetX MNXR143247

35. Murein L,D-endopeptidase (murein5px3p) (periplasm)
   H2O + Two disacharide linked murein units, pentapeptide corsslinked tripeptide (A2pm->A2pm) (middle of chain) -> Two linked disacharide pentapeptide and tripeptide murein units (uncrosslinked, middle of chain)  (periplasm)
   Genes: k141_115_37 or k141_165_13 or k141_33_8
   MetaNetX MNXR143243